A KEGG organism pathway
Organism: Pandoraea pnomenusa 3kgm (Prokaryotes > Bacteria > Betaproteobacteria > Pandoraea)
Derived from the reference map by orthology, which does not show that the pathway is active here.

Reactions
* L-Methionine => S-Adenosyl-L-methionine. Orthophosphate + Diphosphate + S-Adenosyl-L-methionine <=> ATP + L-Methionine + H2O (R00177, EC 2.5.1.6). Catalysed by S-adenosylmethionine synthetase: U875_22595.
* cis-beta-D-Glucosyl-2-hydroxycinnamate => cis-2-Hydroxycinnamate. cis-beta-D-Glucosyl-2-hydroxycinnamate + H2O <=> cis-2-Hydroxycinnamate + D-Glucose (R04998, EC 3.2.1.21). Catalysed by beta-glucosidase: U875_20150.
* 3-Dehydroshikimate => 3,5-Dehydroshikimate. 3-Dehydroshikimate + NADP+ <=> 3,5-Dehydroshikimate + NADPH + H+ (R12885, EC 1.1.1.25). Catalysed by shikimate dehydrogenase: aroE (U875_02220).

The pathway described above: Biosynthesis of various plant secondary metabolites - Pandoraea pnomenusa 3kgm
KEGG pathway ppk00999
Class: Metabolism > Biosynthesis of other secondary metabolites
